One subsystem of bin51.fa_assembly.RAST.mdl (vicru93/Community-scale-metabolic-modelling-in-AD), a genome-scale metabolic model of an organism or community that the file does not name: 19 reactions and 41 genes.
The model file names no subsystems; reactions are grouped by the subsystem or pathway that their identifiers have in BiGG, VMH, KEGG or MetaCyc, so a group may be only a fragment of its pathway.

- ATP + Shikimate => ADP + H+ + 3-phosphoshikimate in the cytosol. ATP:shikimate 3-phosphotransferase (EC 2.7.1.71), encoded by (bin51.fa_assembly.RAST.CDS.969_mRNA and bin51.fa_assembly.RAST.CDS.4045 and bin51.fa_assembly.RAST.CDS.4045_mRNA and bin51.fa_assembly.RAST.CDS.969) or (bin51.fa_assembly.RAST.CDS.2782 and bin51.fa_assembly.RAST.CDS.394 and bin51.fa_assembly.RAST.CDS.394_mRNA and bin51.fa_assembly.RAST.CDS.2782_mRNA).
- NADP + Shikimate <=> NADPH + H+ + 3-Dehydroshikimate in the cytosol. Shikimate:NADP+ 3-oxidoreductase (EC 1.1.1.25, 1.1.1.282), encoded by bin51.fa_assembly.RAST.CDS.2365_mRNA and bin51.fa_assembly.RAST.CDS.2365.
- 5-O--1-Carboxyvinyl-3-phosphoshikimate => Phosphate + Chorismate in the cytosol. 5-O-(1-Carboxyvinyl)-3-phosphoshikimate phosphate-lyase (chorismate-forming) (EC 4.2.3.5), encoded by bin51.fa_assembly.RAST.CDS.3559 and bin51.fa_assembly.RAST.CDS.3559_mRNA and bin51.fa_assembly.RAST.CDS.334_mRNA and bin51.fa_assembly.RAST.CDS.334.
- L-Glutamine + Chorismate => Pyruvate + L-Glutamate + H+ + Anthranilate in the cytosol. Chorismate pyruvate-lyase (amino-accepting) (EC 4.1.3.27), encoded by bin51.fa_assembly.RAST.CDS.3535 and bin51.fa_assembly.RAST.CDS.3535_mRNA.
- Anthranilate + PRPP => PPi + H+ + N-5-phosphoribosyl-anthranilate in the cytosol. N-(5-Phospho-D-ribosyl)anthranilate:pyrophosphate phosphoribosyl-transferase (EC 2.4.2.18), encoded by bin51.fa_assembly.RAST.CDS.3537 and bin51.fa_assembly.RAST.CDS.3537_mRNA.
- N-5-phosphoribosyl-anthranilate <=> 1-(2-carboxyphenylamino)-1-deoxyribulose 5-phosphate in the cytosol. N-(5-Phospho-beta-D-ribosyl)anthranilate ketol-isomerase (EC 5.3.1.24), encoded by bin51.fa_assembly.RAST.CDS.3536 and bin51.fa_assembly.RAST.CDS.409 and bin51.fa_assembly.RAST.CDS.3536_mRNA and bin51.fa_assembly.RAST.CDS.409_mRNA.
- H+ + 1-(2-carboxyphenylamino)-1-deoxyribulose 5-phosphate => H2O + CO2 + Indoleglycerol phosphate in the cytosol. 1-(2-Carboxyphenylamino)-1-deoxy-D-ribulose-5-phosphate carboxy-lyase(cyclizing) (EC 4.1.1.48), encoded by bin51.fa_assembly.RAST.CDS.4158_mRNA and bin51.fa_assembly.RAST.CDS.4158.
- Indoleglycerol phosphate <=> Glyceraldehyde3-phosphate + indol in the cytosol. (1S,2R)-1-C-(indol-3-yl)glycerol 3-phosphate D-glyceraldehyde-3-phosphate-lyase (EC 4.1.2.8, 4.2.1.20), encoded by bin51.fa_assembly.RAST.CDS.4159 and bin51.fa_assembly.RAST.CDS.3538_mRNA and bin51.fa_assembly.RAST.CDS.3538 and bin51.fa_assembly.RAST.CDS.4159_mRNA.
- D-fructose-1,6-bisphosphate + 2-Oxopropanal <=> Glyceraldehyde3-phosphate + 6-deoxy-5-ketofructose 1-phosphate in the cytosol. 2-oxopropanal:D-fructose 1,6-bisphosphate glycerone-phosphotransferase (EC 2.2.1.11), encoded by bin51.fa_assembly.RAST.CDS.4221.
- L-Aspartate4-semialdehyde + 6-deoxy-5-ketofructose 1-phosphate <=> Hydroxypyruvaldehyde phosphate + 2-Amino-3,7-dideoxy-D-threo-hept-6-ulosonic acid in the cytosol. 2-amino-3,7-dideoxy-D-threo-hept-6-ulosonate synthase (EC 2.2.1.-, 4.1.2.-, 2.2.1.10), encoded by bin51.fa_assembly.RAST.CDS.1093 and bin51.fa_assembly.RAST.CDS.3035.
- H2O + NAD + 2-Amino-3,7-dideoxy-D-threo-hept-6-ulosonic acid => NADH + NH3 + H+ + 5-Dehydroquinate in the cytosol. 2-amino-3,7-dideoxy-D-threo-hept-6-ulosonate dehydrogenase (cyclyzing) (EC 1.4.1.-, 1.4.1.24), encoded by bin51.fa_assembly.RAST.CDS.1092_mRNA and bin51.fa_assembly.RAST.CDS.1092.
- 5-Dehydroquinate => H2O + 3-Dehydroshikimate in the cytosol. 3-Dehydroquinate hydro-lyase (EC 4.2.1.10), encoded by bin51.fa_assembly.RAST.CDS.1091 and bin51.fa_assembly.RAST.CDS.2366_mRNA and bin51.fa_assembly.RAST.CDS.1091_mRNA and bin51.fa_assembly.RAST.CDS.2366.
- L-Serine + indol => H2O + L-Tryptophan in the cytosol. L-serine hydro-lyase (adding indole; L-tryptophan-forming) (EC 4.2.1.122, 4.2.1.20), encoded by bin51.fa_assembly.RAST.CDS.4159 and bin51.fa_assembly.RAST.CDS.3538_mRNA and bin51.fa_assembly.RAST.CDS.3538 and bin51.fa_assembly.RAST.CDS.4159_mRNA.
- Chorismate => Prephenate in the cytosol. Chorismate pyruvatemutase (EC 5.4.99.5), encoded by bin51.fa_assembly.RAST.CDS.393 and bin51.fa_assembly.RAST.CDS.393_mRNA.
- NAD + Prephenate => NADH + CO2 + p-hydroxyphenylpyruvate in the cytosol. Prephenate:NAD+ oxidoreductase(decarboxylating) (EC 1.3.1.12), encoded by bin51.fa_assembly.RAST.CDS.2364.
- NADP + Prephenate => NADPH + CO2 + p-hydroxyphenylpyruvate in the cytosol. Prephenate:NADP+ oxidoreductase(decarboxylating) (EC 1.3.1.13), encoded by bin51.fa_assembly.RAST.CDS.2364.
- H+ + Prephenate => H2O + CO2 + Phenylpyruvate in the cytosol. prephenate hydro-lyase (decarboxylating; phenylpyruvate-forming) (EC 4.2.1.91, 4.2.1.51), encoded by bin51.fa_assembly.RAST.CDS.393 and bin51.fa_assembly.RAST.CDS.393_mRNA.
- Oxaloacetate + Pretyrosine <=> L-Aspartate + Prephenate in the cytosol. L-arogenate:2-oxoglutarate aminotransferase (EC 2.6.1.78, 2.6.1.57), encoded by bin51.fa_assembly.RAST.CDS.2984.
- NH3 + Chorismate => H2O + Pyruvate + H+ + Anthranilate in the cytosol. chorismate pyruvate-lyase (amino-accepting; anthranilate-forming) (EC 4.1.3.27), encoded by bin51.fa_assembly.RAST.CDS.3535 and bin51.fa_assembly.RAST.CDS.3535_mRNA.

Genes: bin51.fa_assembly.RAST.CDS.4159, bin51.fa_assembly.RAST.CDS.3538_mRNA, bin51.fa_assembly.RAST.CDS.3538, bin51.fa_assembly.RAST.CDS.4159_mRNA, bin51.fa_assembly.RAST.CDS.969_mRNA, bin51.fa_assembly.RAST.CDS.4045, bin51.fa_assembly.RAST.CDS.4045_mRNA, bin51.fa_assembly.RAST.CDS.969, bin51.fa_assembly.RAST.CDS.2782, bin51.fa_assembly.RAST.CDS.394, bin51.fa_assembly.RAST.CDS.394_mRNA, bin51.fa_assembly.RAST.CDS.2782_mRNA, bin51.fa_assembly.RAST.CDS.2364, bin51.fa_assembly.RAST.CDS.3535, bin51.fa_assembly.RAST.CDS.3535_mRNA, bin51.fa_assembly.RAST.CDS.393, bin51.fa_assembly.RAST.CDS.393_mRNA, bin51.fa_assembly.RAST.CDS.2365_mRNA, bin51.fa_assembly.RAST.CDS.2365, bin51.fa_assembly.RAST.CDS.3559, bin51.fa_assembly.RAST.CDS.3559_mRNA, bin51.fa_assembly.RAST.CDS.334_mRNA, bin51.fa_assembly.RAST.CDS.334, bin51.fa_assembly.RAST.CDS.2984, bin51.fa_assembly.RAST.CDS.3536, bin51.fa_assembly.RAST.CDS.409, bin51.fa_assembly.RAST.CDS.3536_mRNA, bin51.fa_assembly.RAST.CDS.409_mRNA, bin51.fa_assembly.RAST.CDS.3537, bin51.fa_assembly.RAST.CDS.3537_mRNA, bin51.fa_assembly.RAST.CDS.1091, bin51.fa_assembly.RAST.CDS.2366_mRNA, bin51.fa_assembly.RAST.CDS.1091_mRNA, bin51.fa_assembly.RAST.CDS.2366, bin51.fa_assembly.RAST.CDS.4158_mRNA, bin51.fa_assembly.RAST.CDS.4158, bin51.fa_assembly.RAST.CDS.1093, bin51.fa_assembly.RAST.CDS.3035, bin51.fa_assembly.RAST.CDS.1092_mRNA, bin51.fa_assembly.RAST.CDS.1092, bin51.fa_assembly.RAST.CDS.4221

Subsystem: Phenylalanine, tyrosine and tryptophan biosynthesis